Folate metabolism in Bifidobacterium mongoliense DSM 21395
Subsystem of AGORA 1.03 Bifidobacterium mongoliense DSM 21395, a genome-scale metabolic model of Bifidobacterium mongoliense DSM 21395. It holds 16 reactions and 9 genes.

1. 4-amino-4-deoxychorismate synthase, EC 2.6.1.85
   chorismate + L-glutamine → 4-amino-4-deoxychorismate + L-glutamate(1-)  (cytosol)
   Genes: g.239961.CDS.392

2. dihydrofolate synthase, EC 6.3.2.12, 6.3.2.17
   ATP + Dihydropteroate + L-glutamate(1-) → ADP + 7,8-Dihydrofolate + H+ + phosphate  (cytosol)
   Genes: g.239961.CDS.1055 and g.239961.CDS.1055

3. dihydrofolate reductase
   7,8-Dihydrofolate + NADP+ ⇌ Folate + NADPH  (cytosol)
   Genes: g.239961.CDS.1630

4. Dihydrofolate Reductase, EC 1.5.1.3
   7,8-Dihydrofolate + H+ + NADPH ⇌ NADP+ + 5,6,7,8-Tetrahydrofolate  (cytosol)
   Genes: g.239961.CDS.1630

5. TetrahydrofolateL-glutamate gamma-ligase (ADP-forming), EC 6.3.2.17
   ATP + L-glutamate(1-) + 5,6,7,8-Tetrahydrofolate → ADP + H+ + phosphate + Tetrahydrofolyl-[Glu](2)  (cytosol)
   Genes: g.239961.CDS.1055 and g.239961.CDS.1055

6. Formate-Tetrahydrofolate Ligase
   ATP + Formate + 5,6,7,8-Tetrahydrofolate → 10-Formyltetrahydrofolate + ADP + phosphate  (cytosol)
   Genes: g.239961.CDS.520

7. Folylpolyglutamate Synthetase (10Fthf)
   10-Formyltetrahydrofolate + ATP + 4 L-glutamate(1-) → 10-formyltetrahydrofolate-[Glu](5) + ADP + 3 H2O + H+ + phosphate  (cytosol)
   Genes: g.239961.CDS.1055 and g.239961.CDS.1055

8. Methenyltetrahydrofolate Cyclohydrolase, EC 1.5.1.15, 3.5.4.9
   H2O + 5,10-Methenyltetrahydrofolate ⇌ 10-Formyltetrahydrofolate + H+  (cytosol)
   Genes: g.239961.CDS.520 or (g.239961.CDS.633 and g.239961.CDS.633)

9. Glutamate formiminotransferase (EC 2.1.2.5) @ Glutamate formyltransferase
   5-Formiminotetrahydrofolate + L-glutamate(1-) ⇌ N-Formimidoyl-L-glutamate + H+ + 5,6,7,8-Tetrahydrofolate  (cytosol)
   Genes: g.239961.CDS.33

10. Glycine Cleavage System, EC 1.4.4.2, 1.8.1.4, 2.1.2.10
   Glycine + NAD+ + 5,6,7,8-Tetrahydrofolate → CO2 + 5,10-Methylenetetrahydrofolate + NADH + Ammonium  (cytosol)

11. methylenetetrahydrofolate reductase NADPH2
   5-Methyltetrahydrofolate + NADP+ ⇌ 2 H+ + 5,10-Methylenetetrahydrofolate + NADPH  (cytosol)
   Genes: g.239961.CDS.1338

12. Methylenetetrahydrofolate Dehydrogenase (NADP), EC 1.5.1.5
   5,10-Methylenetetrahydrofolate + NADP+ ⇌ 5,10-Methenyltetrahydrofolate + NADPH  (cytosol)
   Genes: g.239961.CDS.633 and g.239961.CDS.633

13. Methylenetetrahydrofolate Dehydrogenase (NAD), EC 1.5.1.15
   5,10-Methylenetetrahydrofolate + NAD+ ⇌ 5,10-Methenyltetrahydrofolate + NADH  (cytosol)

14. 5-Methyltetrahydrofolate:NAD+ Oxidoreductase / Ec:1.5.1.20
   5-Methyltetrahydrofolate + NAD+ ⇌ 2 H+ + 5,10-Methylenetetrahydrofolate + NADH  (cytosol)
   Genes: g.239961.CDS.1338

15. 5-Formethyltetrahydrofolate Cyclo-Ligase, EC 6.3.3.2
   5-formyltetrahydrofolate(2-) + ATP → ADP + 5,10-Methenyltetrahydrofolate + phosphate  (cytosol)
   Genes: g.239961.CDS.1363

16. 2-amino-4-hydroxy-6-hydroxymethyldihydropteridine diphosphokinase
   2-Amino-4-hydroxy-6-hydroxymethyl-7,8-dihydropteridine + ATP → 2-Amino-4-hydroxy-6-hydroxymethyl-7,8-dihydropteridine diphosphate + AMP + H+  (cytosol)
   Genes: g.239961.CDS.1306

Genes: g.239961.CDS.392, g.239961.CDS.1630, g.239961.CDS.1055, g.239961.CDS.1363, g.239961.CDS.520, g.239961.CDS.33, g.239961.CDS.1306, g.239961.CDS.1338, g.239961.CDS.633